A KEGG organism pathway
Organism: Weissella ceti WS105 (Prokaryotes > Bacteria > Bacilli > Weissella)
Projected from a reference pathway through KEGG orthologs, so not all of it need apply to this organism.

[Reactions]
* Acetyl-CoA => Acetoacetyl-CoA. 2 Acetyl-CoA <=> CoA + Acetoacetyl-CoA (R00238, EC 2.3.1.9). Catalysed by acetyl-CoA C-acetyltransferase: WS105_0706.
* Glycine => L-Serine. 5,10-Methylenetetrahydrofolate + Glycine + H2O <=> Tetrahydrofolate + L-Serine (R00945, EC 2.1.2.1). Catalysed by glycine hydroxymethyltransferase: WS105_1203.
* Glycine => Ammonia. Glycine + Tetrahydrofolate + NAD+ <=> 5,10-Methylenetetrahydrofolate + Ammonia + CO2 + NADH + H+ (R01221, EC 1.4.1.27). Catalysed by dihydrolipoyl dehydrogenase: WS105_0717.
* L-Glutamate => L-Glutamine. ATP + L-Glutamate + Ammonia <=> ADP + Orthophosphate + L-Glutamine (R00253, EC 6.3.1.2). Catalysed by glutamine synthetase: WS105_1052.

The pathway described above: Glyoxylate and dicarboxylate metabolism - Weissella ceti WS105
KEGG pathway wci00630
Class: Metabolism > Carbohydrate metabolism
